One subsystem of YT_bin_6_pep (JianfengLiu1/Biohydrogen_GEMs_iMeta), a genome-scale metabolic model of an organism or community that the file does not name: 58 reactions and 27 genes.
The model file names no subsystems; reactions are grouped by the subsystem or pathway that their identifiers have in BiGG, VMH, KEGG or MetaCyc, so a group may be only a fragment of its pathway.

1. Adenylate kinase, EC 2.7.4.3
   AMP + ATP <-> 2 ADP  (cytosol)
   Genes: YT_bin_6_GM000903

2. Adentylate kinase (GTP), EC 2.7.4.10, 2.7.4.4
   AMP + GTP <-> ADP + GDP  (cytosol)
   Genes: YT_bin_6_GM000903

3. Adenosine kinase, EC 2.7.1.20, 2.7.1.74
   Adenosine + ATP -> ADP + AMP + H+  (cytosol)
   Genes: YT_bin_6_GM000903

4. ADPribose diphosphatase, EC 3.6.1.13
   ADPribose + H2O -> AMP + 2 H+ + Alpha-D-Ribose 5-phosphate  (cytosol)
   Genes: YT_bin_6_GM001385

5. ATP amine hydrolysis (spontaneous), EC 3.5.4.17, 3.5.4.18
   ATP + H2O + H+ -> ITP + Ammonium  (cytosol)
   Genes: none (spontaneous)

6. Adentylate kinase (ITP)
   AMP + ITP <-> ADP + IDP  (cytosol)
   Genes: YT_bin_6_GM000903

7. Nucleoside triphosphate pyrophosphorylase (itp), EC 3.6.1.-, 3.6.1.8, 3.6.1.9
   H2O + ITP -> H+ + IMP + Diphosphate  (cytosol)
   Genes: YT_bin_6_GM000468

8. Cytosine deaminase, EC 3.5.4.1
   Cytosine + H2O + H+ -> Ammonium + Uracil  (cytosol)
   Genes: YT_bin_6_GM001221

9. Deoxyuridine phosphorylase, EC 2.4.2.1, 2.4.2.2, 2.4.2.3, 2.4.2.4
   Deoxyuridine + Phosphate <-> 2-Deoxy-D-ribose 1-phosphate + Uracil  (cytosol)
   Genes: YT_bin_6_GM001155 or YT_bin_6_GM001270

10. Purine-nucleoside phosphorylase (Deoxyadenosine), EC 2.4.2.1
   Deoxyadenosine + Phosphate <-> 2-Deoxy-D-ribose 1-phosphate + Adenine  (cytosol)
   Genes: YT_bin_6_GM001270

11. Purine-nucleoside phosphorylase (Deoxyguanosine), EC 2.4.2.1, 2.4.2.4
   Deoxyguanosine + Phosphate <-> 2-Deoxy-D-ribose 1-phosphate + Guanine  (cytosol)
   Genes: YT_bin_6_GM001270

12. Purine-nucleoside phosphorylase (Deoxyinosine), EC 2.4.2.1, 2.4.2.4
   Deoxyinosine + Phosphate <-> 2-Deoxy-D-ribose 1-phosphate + Hypoxanthine  (cytosol)
   Genes: YT_bin_6_GM001270

13. Thymidine phosphorylase, EC 2.4.2.2, 2.4.2.4
   Phosphate + Thymidine <-> 2-Deoxy-D-ribose 1-phosphate + Thymine  (cytosol)
   Genes: YT_bin_6_GM001155

14. Hypoxanthine phosphoribosyltransferase (Hypoxanthine), EC 2.4.2.8
   Hypoxanthine + 5-Phospho-alpha-D-ribose 1-diphosphate -> IMP + Diphosphate  (cytosol)
   Genes: YT_bin_6_GM000314 or YT_bin_6_GM000638

15. Purine-nucleoside phosphorylase (Inosine), EC 2.4.2.1, 2.4.2.15
   Inosine + Phosphate <-> Hypoxanthine + Alpha-D-Ribose 1-phosphate  (cytosol)
   Genes: YT_bin_6_GM001270

16. Purine-nucleoside phosphorylase (Adenosine), EC 2.4.2.1
   Adenosine + Phosphate <-> Adenine + Alpha-D-Ribose 1-phosphate  (cytosol)
   Genes: YT_bin_6_GM001270

17. Purine-nucleoside phosphorylase (Guanosine), EC 2.4.2.1, 2.4.2.15
   Guanosine + Phosphate <-> Guanine + Alpha-D-Ribose 1-phosphate  (cytosol)
   Genes: YT_bin_6_GM001270

18. Guanine phosphoribosyltransferase, EC 2.4.2.22, 2.4.2.7, 2.4.2.8
   Guanine + 5-Phospho-alpha-D-ribose 1-diphosphate -> GMP + Diphosphate  (cytosol)
   Genes: YT_bin_6_GM000314 or YT_bin_6_GM000638

19. Guanylate kinase (GMP:ATP), EC 2.7.4.8
   ATP + GMP <-> ADP + GDP  (cytosol)
   Genes: YT_bin_6_GM000303

20. Purine-nucleoside phosphorylase (Xanthosine), EC 2.4.2.-, 2.4.2.1
   Phosphate + Xanthosine <-> Alpha-D-Ribose 1-phosphate + Xanthine  (cytosol)
   Genes: YT_bin_6_GM001270

21. Pyrimidine-nucleoside phosphorylase (uracil), EC 2.4.2.2, 2.4.2.3
   Phosphate + Uridine <-> Alpha-D-Ribose 1-phosphate + Uracil  (cytosol)
   Genes: YT_bin_6_GM001155

22. Uracil phosphoribosyltransferase, EC 2.4.2.9
   5-Phospho-alpha-D-ribose 1-diphosphate + Uracil -> Diphosphate + UMP  (cytosol)
   Genes: YT_bin_6_GM001024 or YT_bin_6_GM001292

23. UMP kinase, EC 2.7.4.14, 2.7.4.22, 2.7.4.4
   ATP + UMP <-> ADP + UDP  (cytosol)
   Genes: YT_bin_6_GM000482 or YT_bin_6_GM000595

24. Xanthine phosphoribosyltransferase, EC 2.4.2.22, 2.4.2.8
   5-Phospho-alpha-D-ribose 1-diphosphate + Xanthine -> Diphosphate + Xanthosine 5'-phosphate  (cytosol)
   Genes: YT_bin_6_GM000092 or YT_bin_6_GM000314

25. 5'-nucleotidase (XMP), EC 3.1.3.5
   H2O + Xanthosine 5'-phosphate -> Phosphate + Xanthosine  (cytosol)

26. Cytidine kinase (GTP), EC 2.7.1.213, 2.7.1.48
   Cytidine + GTP -> CMP + GDP + H+  (cytosol)
   Genes: YT_bin_6_GM000940

27. Cytidylate kinase (CMP), EC 2.7.4.14, 2.7.4.25
   ATP + CMP <-> ADP + CDP  (cytosol)
   Genes: YT_bin_6_GM000482

28. Pyruvate kinase(4), EC 2.7.1.40
   CDP + H+ + Phosphoenolpyruvate -> CTP + Pyruvate  (cytosol)

29. Ribonucleoside triphosphate reductase  CTP, EC 1.17.4.2
   CTP + Reduced thioredoxin -> DCTP + H2O + Oxidized thioredoxin  (cytosol)

30. Cytidylate kinase (dCMP), EC 2.7.4.13, 2.7.4.14, 2.7.4.25
   ATP + DCMP <-> ADP + DCDP  (cytosol)
   Genes: YT_bin_6_GM000482

31. Deoxyadenylate kinase, EC 2.7.4.11, 2.7.4.13, 2.7.4.3
   ATP + DAMP <-> ADP + DADP  (cytosol)
   Genes: YT_bin_6_GM000903

32. DATP amine hydrolysis (spontaneous)
   DATP + H2O + H+ -> DITP(4-) + Ammonium  (cytosol)
   Genes: none (spontaneous)

33. Nucleoside triphosphate pyrophosphorylase (ditp), EC 3.6.1.-, 3.6.1.66
   DITP(4-) + H2O -> DIMP C10H12N4O7P + H+ + Diphosphate  (cytosol)
   Genes: YT_bin_6_GM000468

34. 5'-nucleotidase (dIMP)
   DIMP C10H12N4O7P + H2O -> Deoxyinosine + Phosphate  (cytosol)
   Genes: YT_bin_6_GM001315

35. Deoxyguanylate kinase (dGMP:ATP), EC 2.7.4.12, 2.7.4.13, 2.7.4.8
   ATP + DGMP <-> ADP + DGDP  (cytosol)
   Genes: YT_bin_6_GM000303

36. Diguanylate cyclase
   2 GTP -> Cyclic diguanosine monophosphate + 2 Diphosphate  (cytosol)
   Genes: YT_bin_6_GM000590 or YT_bin_6_GM000618 or YT_bin_6_GM000709 or YT_bin_6_GM001062

37. GTP amine hydrolysis (spontaneous)
   GTP + H2O + H+ -> Ammonium + XTP  (cytosol)
   Genes: none (spontaneous)

38. Nucleoside triphosphate pyrophosphorylase (xtp), EC 3.6.1.-, 3.6.1.66
   H2O + XTP -> H+ + Diphosphate + Xanthosine 5'-phosphate  (cytosol)
   Genes: YT_bin_6_GM000468

39. Guanylate cyclase, EC 4.6.1.1, 4.6.1.2
   GTP -> 3',5'-Cyclic GMP + Diphosphate  (cytosol)
   Genes: YT_bin_6_GM000618 or YT_bin_6_GM000709 or YT_bin_6_GM001062

40. 3',5'-cyclic-nucleotide phosphodiesterase, EC 3.1.4.17, 3.1.4.35
   3',5'-Cyclic GMP + H2O -> GMP + H+  (cytosol)
   Genes: YT_bin_6_GM000618 or YT_bin_6_GM000644 or YT_bin_6_GM000709

41. Linear diguanylate phosphodiesterase
   5-Phosphoguanylyl(3->5)guanosine + H2O -> 2 GMP + H+  (cytosol)

42. 5'-nucleotidase (dUMP), EC 3.1.3.5, 3.1.3.89
   DUMP + H2O -> Deoxyuridine + Phosphate  (cytosol)
   Genes: YT_bin_6_GM001315

43. 5'-nucleotidase (dCMP), EC 3.1.3.5, 3.1.3.89
   DCMP + H2O -> Deoxycytidine + Phosphate  (cytosol)
   Genes: YT_bin_6_GM001315

44. 5'-nucleotidase (dAMP), EC 3.1.3.5, 3.1.3.89
   DAMP + H2O -> Deoxyadenosine + Phosphate  (cytosol)
   Genes: YT_bin_6_GM001315

45. 5'-nucleotidase (dGMP), EC 3.1.3.5, 3.1.3.89
   DGMP + H2O -> Deoxyguanosine + Phosphate  (cytosol)
   Genes: YT_bin_6_GM001315

46. Nucleoside-triphosphatase (GTP), EC 3.6.1.15, 3.6.1.5, 3.6.5.1, 3.6.5.2, 3.6.5.3, 3.6.5.4, 3.6.5.5, 3.6.5.6
   GTP + H2O -> GDP + H+ + Phosphate  (cytosol)
   Genes: YT_bin_6_GM000768 or (YT_bin_6_GM000512 and YT_bin_6_GM000767 and YT_bin_6_GM000768)

47. Nucleoside triphosphate tripolyhydrolase, EC 3.1.5.1
   DGTP + H2O -> Deoxyguanosine + Inorganic triphosphate  (cytosol)
   Genes: YT_bin_6_GM001316

48. Pyruvate kinase(2), EC 2.7.1.40
   H+ + Phosphoenolpyruvate + UDP -> Pyruvate + UTP  (cytosol)

49. Nucleoside triphosphate pyrophosphorylase (utp), EC 3.6.1.8, 3.6.1.9
   H2O + UTP -> H+ + Diphosphate + UMP  (cytosol)
   Genes: YT_bin_6_GM001050

50. Ribonucleoside-diphosphate reductase (ADP), EC 1.17.4.1
   ADP + Reduced thioredoxin -> DADP + H2O + Oxidized thioredoxin  (cytosol)

51. Ribonucleoside-diphosphate reductase (GDP), EC 1.17.4.1
   GDP + Reduced thioredoxin -> DGDP + H2O + Oxidized thioredoxin  (cytosol)

52. Uridylate kinase (dUMP), EC 2.7.4.13, 2.7.4.4, 2.7.4.9
   ATP + DUMP <-> ADP + DUDP  (cytosol)
   Genes: YT_bin_6_GM000595

53. Uridine kinase  ATPUridine, EC 2.7.1.213, 2.7.1.48
   ATP + Uridine -> ADP + H+ + UMP  (cytosol)
   Genes: YT_bin_6_GM000940

54. Uridine kinase (GTP:Uridine), EC 2.7.1.48
   GTP + Uridine -> GDP + H+ + UMP  (cytosol)
   Genes: YT_bin_6_GM000940

55. DTMP kinase, EC 2.7.4.12, 2.7.4.13, 2.7.4.9
   ATP + DTMP <-> ADP + DTDP  (cytosol)
   Genes: YT_bin_6_GM000730

56. RE2954
   DTDP + H+ + Phosphoenolpyruvate -> DTTP + Pyruvate  (cytosol)

57. Nucleoside triphosphate pyrophosphorylase (dttp), EC 3.6.1.19, 3.6.1.9
   DTTP + H2O -> DTMP + H+ + Diphosphate  (cytosol)
   Genes: YT_bin_6_GM001050

58. 5'-nucleotidase (dTMP), EC 3.1.3.35, 3.1.3.5, 3.1.3.89
   DTMP + H2O -> Phosphate + Thymidine  (cytosol)
   Genes: YT_bin_6_GM001315

Genes: YT_bin_6_GM000903, YT_bin_6_GM001385, YT_bin_6_GM001221, YT_bin_6_GM000940, YT_bin_6_GM000482, YT_bin_6_GM000303, YT_bin_6_GM000590, YT_bin_6_GM000618, YT_bin_6_GM000709, YT_bin_6_GM001062, YT_bin_6_GM000730, YT_bin_6_GM001155, YT_bin_6_GM001270, YT_bin_6_GM000314, YT_bin_6_GM000638, YT_bin_6_GM001315, YT_bin_6_GM000768, YT_bin_6_GM000512, YT_bin_6_GM000767, YT_bin_6_GM000468, YT_bin_6_GM001050, YT_bin_6_GM001316, YT_bin_6_GM000644, YT_bin_6_GM000595, YT_bin_6_GM001024, YT_bin_6_GM001292, YT_bin_6_GM000092

Subsystem: Nucleotide Salvage Pathway